A KEGG organism pathway
Organism: Stegodyphus dumicola (Eukaryotes > Animals > other Arthropods > Chelicerates) (part 7 of 10)
Derived from the reference map by orthology, which does not show that the pathway is active here.

Further reactions:
* 1-Phosphatidyl-1D-myo-inositol 4-phosphate <=> 1-Phosphatidyl-D-myo-inositol 4,5-bisphosphate. 1-Phosphatidyl-D-myo-inositol 4,5-bisphosphate + H2O <=> 1-Phosphatidyl-1D-myo-inositol 4-phosphate + Orthophosphate (R04404, EC 3.1.3.36). Catalysed by inositol polyphosphate 5-phosphatase INPP5B/F: Ocrl (118195980); inositol polyphosphate 5-phosphatase INPP5E: INPP5E (118194804), 118198644.
* 1-Phosphatidyl-1D-myo-inositol 4-phosphate <=> 1-Phosphatidyl-1D-myo-inositol 3,4-bisphosphate. ATP + 1-Phosphatidyl-1D-myo-inositol 4-phosphate <=> ADP + 1-Phosphatidyl-1D-myo-inositol 3,4-bisphosphate (R05795, EC 2.7.1.154). Catalysed by phosphatidylinositol-4-phosphate 3-kinase: Pi3K68D.
* (GlcN)1 (Ino(acyl)-P)1 (Man)4 (EtN)1 (P)1 <=> (GlcN)1 (Ino(acyl)-P)1 (Man)4 (EtN)2 (P)2. Phosphatidylethanolamine + G00140 <=> 1,2-Diacyl-sn-glycerol + G00141 (R05923, EC 2.7.-.-). Catalysed by GPI ethanolamine phosphate transferase 2/3 subunit F: PIG-F; GPI ethanolamine phosphate transferase 3 subunit O: PIG-O.
* (GlcN)1 (Ino(acyl)-P)1 (Man)4 (EtN)2 (P)2 <=> (GlcN)1 (Ino(acyl)-P)1 (Man)4 (EtN)3 (P)3. Phosphatidylethanolamine + G00141 <=> 1,2-Diacyl-sn-glycerol + G00151 (R05924, EC 2.7.-.-). Catalysed by GPI ethanolamine phosphate transferase 2/3 subunit F: PIG-F.
* 2-Polyprenyl-6-methoxyphenol <=> 2-Polyprenyl-6-methoxy-1,4-benzoquinone. 2-Polyprenyl-6-methoxyphenol + Oxygen <=> 2-Polyprenyl-6-methoxy-1,4-benzoquinone + H2O (R08773, EC 1.14.13.-). Catalysed by 4-hydroxy-3-polyprenylbenzoate 5-hydroxylase / 2-methoxy-6-polyprenylphenol 4-hydroxylase: Coq6.
* 2-Polyprenyl-6-methoxy-1,4-benzoquinone <=> 2-Polyprenyl-3-methyl-6-methoxy-1,4-benzoquinone. 2-Polyprenyl-6-methoxy-1,4-benzoquinone + S-Adenosyl-L-methionine <=> 2-Polyprenyl-3-methyl-6-methoxy-1,4-benzoquinone + S-Adenosyl-L-homocysteine (R08774). Catalysed by 2-methoxy-6-polyprenyl-1,4-benzoquinol methylase: Coq5.
* 2-Polyprenyl-3-methyl-6-methoxy-1,4-benzoquinone <=> 2-Polyprenyl-3-methyl-5-hydroxy-6-methoxy-1,4-benzoquinone. 2-Polyprenyl-3-methyl-6-methoxy-1,4-benzoquinone + Reduced acceptor + Oxygen <=> 2-Polyprenyl-3-methyl-5-hydroxy-6-methoxy-1,4-benzoquinone + Acceptor + H2O (R08775, EC 1.14.13.-). Catalysed by 3-demethoxyubiquinol 3-hydroxylase: Coq7.
* L-Homocysteine <=> L-Methionine. S-Methyl-L-methionine + L-Homocysteine <=> 2 L-Methionine (R11063, EC 2.1.1.10). Catalysed by homocysteine S-methyltransferase: LOC118183007 (118183007).
* UDP-glucose <=> D-Glucose 1-phosphate. UDP-glucose + H2O <=> UMP + D-Glucose 1-phosphate (R00287, EC 3.6.1.9). Catalysed by ectonucleotide pyrophosphatase/phosphodiesterase family member 1/3: LOC118189209, LOC118192267.
* Sucrose <=> D-Glucose + D-Fructose. Sucrose + H2O <=> D-Fructose + D-Glucose (R00801, EC 3.2.1.20). Catalysed by maltase-glucoamylase: 118190793; lysosomal alpha-glucosidase: 118185055, 118185056, 118186253, 118205799.
* D-Glucuronolactone <=> D-Glucarate. D-Glucuronolactone + NAD+ + 2 H2O <=> D-Glucarate + NADH + H+ (R02957, EC 1.2.1.3). Catalysed by aldehyde dehydrogenase (NAD+): Aldh, 118182038, 118182099, 118197567; aldehyde dehydrogenase family 9 member A1: LOC118198540; aldehyde dehydrogenase family 7 member A1: 118184817.
* L-Arabitol <=> L-Arabinose. L-Arabitol + NAD+ <=> L-Arabinose + NADH + H+ (R01758, EC 1.1.1.21). Catalysed by aldehyde reductase: 118187337.
* L-Arabitol <=> L-Arabinose. L-Arabitol + NADP+ <=> L-Arabinose + NADPH + H+ (R01759, EC 1.1.1.21). Catalysed by aldehyde reductase: 118187337.
* (GlcNAc)3 (Man)3 (Asn)1 <=> (GlcNAc)3 (LFuc)1 (Man)3 (Asn)1. GDP-L-fucose + G00014 <=> GDP + G10770 (R09319, EC 2.4.1.68). Catalysed by glycoprotein 6-alpha-L-fucosyltransferase: 118199442, FucT6.
* (Gal)1 (GlcNAc)3 (LFuc)1 (Man)3 (Asn)1 <=> (Gal)1 (GlcNAc)2 (LFuc)1 (Man)3 (Asn)1. G13057 + H2O <=> N-Acetyl-D-glucosamine + G13058 (R09323, EC 3.2.1.52). Catalysed by hexosaminidase: 118180316, 118185483, 118193622, 118201520.
* (Gal)1 (GlcNAc)2 (LFuc)1 (Man)3 (Asn)1 <=> (Gal)1 (GlcNAc)2 (LFuc)2 (Man)3 (Asn)1. GDP-L-fucose + G13058 <=> GDP + G13059 (R09324, EC 2.4.1.-). Catalysed by alpha-1,3-fucosyltransferase: 118186892, 118190103, 118190753, 118197447.
* (GlcNAc)3 (LFuc)1 (Man)3 (Asn)1 <=> (GlcNAc)3 (LFuc)2 (Man)3. GDP-L-fucose + G10770 <=> GDP + G05477 (R11318, EC 2.4.1.214). Catalysed by glycoprotein 3-alpha-L-fucosyltransferase: LOC118187669 (118187669), LOC118201057 (118201057).
* (GlcNAc)4 (Man)3 (Xyl)1 (Asn)1 <=> (GlcNAc)4 (LFuc)1 (Man)3 (Xyl)1 (Asn)1. GDP-L-fucose + G00179 <=> GDP + G13056 (R09318, EC 2.4.1.214). Catalysed by glycoprotein 3-alpha-L-fucosyltransferase: LOC118187669, LOC118201057.
* Indole-3-acetaldehyde <=> Indole-3-acetate. Indole-3-acetaldehyde + NAD+ + H2O <=> Indole-3-acetate + NADH + H+ (R02678, EC 1.2.1.3). Catalysed by aldehyde dehydrogenase (NAD+): Aldh, 118182038, 118182099, 118197567; aldehyde dehydrogenase family 9 member A1: LOC118198540; aldehyde dehydrogenase family 7 member A1: 118184817.
* 3,4-Dihydroxyphenylacetaldehyde <=> 3,4-Dihydroxyphenylacetate. 3,4-Dihydroxyphenylacetaldehyde + NAD+ + H2O <=> 3,4-Dihydroxyphenylacetate + NADH + H+ (R03300, EC 1.2.1.5). Catalysed by aldehyde dehydrogenase (NAD(P)+): 118185852, 118192441.
* 3,4-Dihydroxyphenylacetaldehyde <=> 3,4-Dihydroxyphenylacetate. 3,4-Dihydroxyphenylacetaldehyde + NADP+ + H2O <=> 3,4-Dihydroxyphenylacetate + NADPH + H+ (R03302, EC 1.2.1.5). Catalysed by aldehyde dehydrogenase (NAD(P)+): 118185852, 118192441.
* L-Formylkynurenine <=> Formylanthranilate. L-Formylkynurenine + H2O <=> Formylanthranilate + L-Alanine (R03936, EC 3.7.1.3). Catalysed by kynureninase: 118191012.
* Anthranilate <=> L-Kynurenine. L-Kynurenine + H2O <=> Anthranilate + L-Alanine (R00987, EC 3.7.1.3). Catalysed by kynureninase: 118191012.
* L-Kynurenine <=> 4-(2-Aminophenyl)-2,4-dioxobutanoate. L-Kynurenine + 2-Oxoglutarate <=> 4-(2-Aminophenyl)-2,4-dioxobutanoate + L-Glutamate (R01956, EC 2.6.1.7). Catalysed by kynurenine---oxoglutarate transaminase / cysteine-S-conjugate beta-lyase / glutamine---phenylpyruvate transaminase: 118185943.
* 3-Hydroxyanthranilate <=> Cinnavalininate. 2 3-Hydroxyanthranilate + 4 Oxygen <=> Cinnavalininate + 2 Superoxide + 2 Hydrogen peroxide + 2 H+ (R02670, EC 1.11.1.6). Catalysed by catalase: Cat.
* Nicotinamide <=> 1-Methylnicotinamide. S-Adenosyl-L-methionine + Nicotinamide + H+ <=> S-Adenosyl-L-homocysteine + 1-Methylnicotinamide (R01269, EC 2.1.1.1). Catalysed by nicotinamide N-methyltransferase: 118182271, 118189227, 118191929, 118195269.
* Nicotinate D-ribonucleotide <=> Deamino-NAD+. Deamino-NAD+ + H2O <=> AMP + Nicotinate D-ribonucleotide (R03004, EC 3.6.1.9). Catalysed by ectonucleotide pyrophosphatase/phosphodiesterase family member 1/3: LOC118189209, LOC118192267.
* Nicotinate D-ribonucleotide <=> Nicotinate D-ribonucleoside. Nicotinate D-ribonucleotide + H2O <=> Nicotinate D-ribonucleoside + Orthophosphate (R03346, EC 3.1.3.5). Catalysed by 5'-nucleotidase: LOC118192306, LOC118193941, Nt5b; 5'-nucleotidase: 118185606, 118191265, 118205111.
* Nicotinate D-ribonucleotide <=> Nicotinate D-ribonucleoside. Nicotinate D-ribonucleotide + ADP <=> Nicotinate D-ribonucleoside + ATP (R03347, EC 2.7.1.173). Catalysed by nicotinamide/nicotinate riboside kinase: 118185675.
* NAD+ <=> Nicotinamide. NAD+ + H2O <=> Nicotinamide + ADP-ribose (R00102, EC 3.2.2.6). Catalysed by NAD(+) hydrolase SARM1: 118193574.
* NAD+ <=> NADP+. ATP + NAD+ <=> ADP + NADP+ (R00104, EC 2.7.1.23). Catalysed by NAD+ kinase: 118182387, Nadk2 (118194515).
* NAD+ <=> Nicotinamide. NAD+ + Histone N6-acetyl-L-lysine + H2O <=> Nicotinamide + Histone-L-lysine + O-Acetyl-ADP-ribose + H+ (R10633, EC 2.3.1.286). Catalysed by NAD-dependent protein deacetylase/lipoamidase sirtuin 4: Sirt4 (118180029); NAD-dependent protein deacetylase sirtuin 5: 118202827, LOC118205669 (118205669); NAD-dependent protein deacetylase sirtuin 6: Sirt6 (118184396); NAD-dependent protein deacetylase sirtuin 7: Sirt7 (118204977).
* NAD+ <=> Nicotinamide. NAD+ + Protein N6-acetyl-L-lysine + H2O <=> Nicotinamide + Protein lysine + O-Acetyl-ADP-ribose + H+ (R10634, EC 2.3.1.286). Catalysed by NAD-dependent protein deacetylase/lipoamidase sirtuin 4: Sirt4; NAD-dependent protein deacetylase sirtuin 5: 118202827, LOC118205669; NAD-dependent protein deacetylase sirtuin 6: Sirt6; NAD-dependent protein deacetylase sirtuin 7: Sirt7.
* NAD+ <=> NADP+. NADPH + NAD+ + H+ <=> NADP+ + NADH + H+ (R13176, EC 7.1.1.1). Catalysed by proton-translocating NAD(P)+ transhydrogenase: LOC118192421 (118192421).
* dGDP <=> dGTP. dGTP + Pyruvate <=> dGDP + Phosphoenolpyruvate (R01858, EC 2.7.1.40). Catalysed by pyruvate kinase: LOC118197869, LOC118201816.
* dGDP <=> dGMP. ATP + dGMP <=> ADP + dGDP (R02090, EC 2.7.4.8). Catalysed by guanylate kinase: 118190131.
* dCDP <=> dCMP. ATP + dCMP <=> ADP + dCDP (R01665, EC 2.7.4.14). Catalysed by UMP-CMP kinase: Cmpk.
* dCDP <=> dCMP. dCDP + H2O <=> dCMP + Orthophosphate (R01667, EC 3.6.1.12). Catalysed by dCTP diphosphatase: 118198095.
* Links Enzyme N6-(lipoyl)lysine + 4-Methyl-2-oxopentanoate and [Dihydrolipoyllysine-residue (2-methylpropanoyl)transferase] S-(3-methylbutanoyl)dihydrolipoyllysine. 4-Methyl-2-oxopentanoate + Enzyme N6-(lipoyl)lysine <=> [Dihydrolipoyllysine-residue (2-methylpropanoyl)transferase] S-(3-methylbutanoyl)dihydrolipoyllysine + CO2 (R01702, EC 1.2.4.4). Catalysed by 2-oxoisovalerate dehydrogenase E1 component subunit alpha: BckdhA; 2-oxoisovalerate dehydrogenase E1 component subunit beta: BckdhB.
* L-Arginine <=> N(omega)-Hydroxyarginine. L-Arginine + Oxygen + NADPH + H+ <=> N(omega)-Hydroxyarginine + NADP+ + H2O (R00558, EC 1.14.13.39). Catalysed by nitric-oxide synthase, brain: Nos (118197261); nitric-oxide synthase, inducible: LOC118194050 (118194050).
* N(omega)-Hydroxyarginine <=> Nitric oxide. NADPH + 2 N(omega)-Hydroxyarginine + 2 Oxygen + H+ <=> NADP+ + 2 Nitric oxide + 2 L-Citrulline + 2 H2O (R00111, EC 1.14.13.39). Catalysed by nitric-oxide synthase, brain: Nos; nitric-oxide synthase, inducible: LOC118194050.
* 4-Aminobutanoate <=> Homocarnosine. Homocarnosine + H2O <=> 4-Aminobutanoate + L-Histidine (R01992, EC 3.4.13.18). Catalysed by cytosolic nonspecific dipeptidase: Cndp2.
* 4-Guanidinobutanoate <=> 4-Aminobutanoate. 4-Guanidinobutanoate + H2O <=> 4-Aminobutanoate + Urea (R01990, EC 3.5.3.7). Catalysed by taurocyamine/4-guanidinobutanoate/3-guanidinopropanoate hydrolase: 118200544.
* D-Arginine <=> 5-Guanidino-2-oxopentanoate. D-Arginine + H2O + Oxygen <=> 5-Guanidino-2-oxopentanoate + Ammonia + Hydrogen peroxide (R02923, EC 1.4.3.3). Catalysed by D-amino-acid oxidase: Daao2.
* L-Citrulline <=> L-Arginine. 2 L-Arginine + 4 Oxygen + 3 NADPH + 3 H+ <=> 2 Nitric oxide + 2 L-Citrulline + 3 NADP+ + 4 H2O (R00557, EC 1.14.13.39). Catalysed by nitric-oxide synthase, brain: Nos; nitric-oxide synthase, inducible: LOC118194050.
* Pyridoxal phosphate <=> Pyridoxamine phosphate. Pyridoxamine phosphate + H2O + Oxygen <=> Pyridoxal phosphate + Ammonia + Hydrogen peroxide (R00277, EC 1.4.3.5). Catalysed by pyridoxamine 5'-phosphate oxidase: 118193119.
* Pyridoxamine phosphate <=> Pyridoxamine. ATP + Pyridoxamine <=> ADP + Pyridoxamine phosphate (R02493, EC 2.7.1.35). Catalysed by pyridoxine kinase: Pdxk.
* Pyridoxamine phosphate <=> Pyridoxamine. Pyridoxamine + Orthophosphate <=> Pyridoxamine phosphate + H2O (R02494, EC 3.1.3.74). Catalysed by pyridoxal phosphate phosphatase PHOSPHO2: 118187260.
* Tryptamine <=> Indole-3-acetaldehyde. Tryptamine + H2O + Oxygen <=> Indole-3-acetaldehyde + Ammonia + Hydrogen peroxide (R02173, EC 1.4.3.4). Catalysed by monoamine oxidase: 118189357, 118192864.
* Tryptamine <=> N-Methyltryptamine. S-Adenosyl-L-methionine + Tryptamine <=> S-Adenosyl-L-homocysteine + N-Methyltryptamine (R02174, EC 2.1.1.49). Catalysed by methyltransferase: 118188870, 118205359.
* Pregnenolone <=> 3beta-Hydroxypregn-5-en-20-one sulfate. Pregnenolone + Sulfate <=> 3beta-Hydroxypregn-5-en-20-one sulfate + H2O (R08942, EC 3.1.6.2). Catalysed by steryl-sulfatase: LOC118198367.
* Androstenedione <=> 5alpha-Androstane-3,17-dione. 5alpha-Androstane-3,17-dione + NADP+ <=> Androstenedione + NADPH + H+ (R10242, EC 1.3.1.22). Catalysed by 3-oxo-5-alpha-steroid 4-dehydrogenase 3 / polyprenol reductase: 118186233.
* Dehydroepiandrosterone <=> Dehydroepiandrosterone sulfate. Dehydroepiandrosterone sulfate + H2O <=> Dehydroepiandrosterone + Sulfate (R03404, EC 3.1.6.2). Catalysed by steryl-sulfatase: LOC118198367.
* Estrone <=> Estradiol-17beta. Estradiol-17beta + NAD+ <=> Estrone + NADH + H+ (R02352, EC 1.1.1.62). Catalysed by 17beta-estradiol 17-dehydrogenase / very-long-chain 3-oxoacyl-CoA reductase: 118191862, 118195476; 17beta-estradiol 17-dehydrogenase / 3alpha(17beta)-hydroxysteroid dehydrogenase (NAD+): LOC118198247; 17beta-estradiol 17-dehydrogenase / 3alpha(17beta)-hydroxysteroid dehydrogenase (NAD+) / 3-oxoacyl-[acyl-carrier protein] reductase alpha subunit: 118196094.
* Testosterone <=> Androstenediol. Testosterone + H+ + NADH <=> Androstenediol + NAD+ (R02499, EC 1.1.1.145, 5.3.3.1). Catalysed by 3beta-hydroxy-Delta5-steroid dehydrogenase / steroid Delta-isomerase: 118201694.
* Estriol <=> 16alpha-Hydroxyestrone. Estriol + NAD+ <=> 16alpha-Hydroxyestrone + NADH + H+ (R04681, EC 1.1.1.62). Catalysed by 17beta-estradiol 17-dehydrogenase / very-long-chain 3-oxoacyl-CoA reductase: 118191862, 118195476; 17beta-estradiol 17-dehydrogenase / 3alpha(17beta)-hydroxysteroid dehydrogenase (NAD+): LOC118198247; 17beta-estradiol 17-dehydrogenase / 3alpha(17beta)-hydroxysteroid dehydrogenase (NAD+) / 3-oxoacyl-[acyl-carrier protein] reductase alpha subunit: 118196094.
* Estriol <=> 16alpha-Hydroxyestrone. Estriol + NADP+ <=> 16alpha-Hydroxyestrone + NADPH + H+ (R04682, EC 1.1.1.62). Catalysed by 17beta-estradiol 17-dehydrogenase / very-long-chain 3-oxoacyl-CoA reductase: 118191862, 118195476; 17beta-estradiol 17-dehydrogenase / 3alpha(17beta)-hydroxysteroid dehydrogenase (NAD+): LOC118198247; 17beta-estradiol 17-dehydrogenase / 3alpha(17beta)-hydroxysteroid dehydrogenase (NAD+) / 3-oxoacyl-[acyl-carrier protein] reductase alpha subunit: 118196094.
* Estrone <=> Estradiol-17beta. Estradiol-17beta + NADP+ <=> Estrone + NADPH + H+ (R02353, EC 1.1.1.62). Catalysed by 17beta-estradiol 17-dehydrogenase / very-long-chain 3-oxoacyl-CoA reductase: 118191862, 118195476; 17beta-estradiol 17-dehydrogenase / 3alpha(17beta)-hydroxysteroid dehydrogenase (NAD+): LOC118198247; 17beta-estradiol 17-dehydrogenase / 3alpha(17beta)-hydroxysteroid dehydrogenase (NAD+) / 3-oxoacyl-[acyl-carrier protein] reductase alpha subunit: 118196094.
* Estrone <=> 16alpha-Hydroxyestrone. Estrone + H+ + Oxygen + NADPH <=> 16alpha-Hydroxyestrone + NADP+ + H2O (R02356, EC 1.14.14.1). Catalysed by cytochrome P450 family 3 subfamily A: 118184000, 118189134, 118199031.
* Thymine <=> Thymidine. Thymidine + Orthophosphate <=> Thymine + 2-Deoxy-D-ribose 1-phosphate (R01570, EC 2.4.2.4). Catalysed by thymidine phosphorylase: 118188833.
* Thymidine <=> dTMP. ATP + Thymidine <=> ADP + dTMP (R01567, EC 2.7.1.21). Catalysed by thymidine kinase: 118194978.
* dTTP <=> dTMP. dTTP + H2O <=> dTMP + Diphosphate (R11323, EC 3.6.1.9). Catalysed by ectonucleotide pyrophosphatase/phosphodiesterase family member 1/3: LOC118189209, LOC118192267.
* Thymidine <=> dTMP. dTMP + H2O <=> Thymidine + Orthophosphate (R01569, EC 3.1.3.5, 3.1.3.89). Catalysed by 5'-nucleotidase: LOC118192306, LOC118193941, Nt5b; 5'-deoxynucleotidase: 118199569; 5'-nucleotidase: 118185606, 118191265, 118205111.
* Biotin <=> Biotinyl-5'-AMP. ATP + Biotin <=> Diphosphate + Biotinyl-5'-AMP (R01074, EC 6.3.4.10, 6.3.4.11, 6.3.4.15, 6.3.4.9). Catalysed by biotin---protein ligase: Hcs (118194372).
* Biotinyl-5'-AMP <=> Holo-[carboxylase]. Biotinyl-5'-AMP + Apo-[carboxylase] <=> AMP + Holo-[carboxylase] (R05145, EC 6.3.4.10, 6.3.4.11, 6.3.4.15, 6.3.4.9). Catalysed by biotin---protein ligase: Hcs.
* Urea <=> HCO3-. Urea + 2 H2O <=> HCO3- + 2 Ammonia (R13420, EC 3.5.1.5). Catalysed by urease: LOC118184970 (118184970).
* HCO3- <=> CO2. HCO3- + H+ <=> CO2 + H2O (R10092, EC 4.2.1.1). Catalysed by carbonic anhydrase: 118183297, 118188233, 118188671, CAH1 (118194030); carbonic anhydrase 2: 118196005.
* Starch <=> alpha-D-Glucose. Starch + H2O <=> D-Glucose + Starch (R01790, EC 3.2.1.3). Catalysed by maltase-glucoamylase: 118190793.
* Starch <=> Dextrin. Starch <=> Dextrin + Maltose (R02112, EC 3.2.1.1). Catalysed by alpha-amylase: 118195591.
* Maltodextrin <=> Maltose. Maltodextrin + H2O <=> Maltose (R11262, EC 3.2.1.1). Catalysed by alpha-amylase: 118195591.
* Maltose <=> D-Glucose. Maltose + H2O <=> 2 D-Glucose (R00028, EC 3.2.1.20). Catalysed by maltase-glucoamylase: 118190793; lysosomal alpha-glucosidase: 118185055, 118185056, 118186253, 118205799.
* S-Adenosyl-L-homocysteine <=> S-Adenosyl-L-methionine. S-Adenosyl-L-methionine + Glycine <=> S-Adenosyl-L-homocysteine + Sarcosine (R00367, EC 2.1.1.20). Catalysed by glycine N-methyltransferase: Gnmt (118202486).
* 6-Pyruvoyltetrahydropterin <=> 6-Lactoyl-5,6,7,8-tetrahydropterin. 6-Lactoyl-5,6,7,8-tetrahydropterin + NADP+ <=> 6-Pyruvoyltetrahydropterin + NADPH + H+ (R04285, EC 1.1.1.184, 1.1.1.21). Catalysed by aldehyde reductase: 118187337; carbonyl reductase 1: 118186353.
* 6-Lactoyl-5,6,7,8-tetrahydropterin <=> Tetrahydrobiopterin. Tetrahydrobiopterin + NADP+ <=> 6-Lactoyl-5,6,7,8-tetrahydropterin + NADPH + H+ (R01813, EC 1.1.1.153). Catalysed by sepiapterin reductase: 118201481.
* Tetrahydrobiopterin <=> Dihydrobiopterin. Dihydrobiopterin + NADH + H+ <=> Tetrahydrobiopterin + NAD+ (R01793, EC 1.5.1.34). Catalysed by dihydropteridine reductase: Dhpr (118188028).
* 7,8-Dihydrobiopterin <=> Sepiapterin. 7,8-Dihydrobiopterin + NADP+ <=> Sepiapterin + NADPH + H+ (R02975, EC 1.1.1.153, 1.1.1.184). Catalysed by sepiapterin reductase: 118201481; carbonyl reductase 1: 118186353.
* Tetrahydrobiopterin <=> Dihydrobiopterin. Dihydrobiopterin + NADPH + H+ <=> Tetrahydrobiopterin + NADP+ (R01794, EC 1.5.1.34). Catalysed by dihydropteridine reductase: Dhpr.
* Tetrahydrobiopterin <=> 4a-Hydroxytetrahydrobiopterin. L-Phenylalanine + Tetrahydrobiopterin + Oxygen <=> L-Tyrosine + 4a-Hydroxytetrahydrobiopterin (R07211, EC 1.14.16.1). Catalysed by phenylalanine-4-hydroxylase: Hn.
* 4a-Hydroxytetrahydrobiopterin <=> Dihydrobiopterin. 4a-Hydroxytetrahydrobiopterin <=> Dihydrobiopterin + H2O (R04734, EC 4.2.1.96). Catalysed by 4a-hydroxytetrahydrobiopterin dehydratase: Pcd (118205836).
* Tetrahydrobiopterin <=> 4a-Hydroxytetrahydrobiopterin. L-Tyrosine + Tetrahydrobiopterin + Oxygen <=> 3,4-Dihydroxy-L-phenylalanine + 4a-Hydroxytetrahydrobiopterin (R07212, EC 1.14.16.2). Catalysed by tyrosine 3-monooxygenase: 118183488, ple.
* Tetrahydrobiopterin <=> 4a-Hydroxytetrahydrobiopterin. L-Tryptophan + Tetrahydrobiopterin + Oxygen <=> 5-Hydroxy-L-tryptophan + 4a-Hydroxytetrahydrobiopterin (R07213, EC 1.14.16.4). Catalysed by tryptophan 5-monooxygenase: 118191490.
* Tetrahydrobiopterin <=> 6-(1'-Hydroxy-2'-oxopropyl)-tetrahydropterin. Tetrahydrobiopterin + NADP+ <=> 6-(1'-Hydroxy-2'-oxopropyl)-tetrahydropterin + NADPH + H+ (R11764, EC 1.1.1.21). Catalysed by aldehyde reductase: 118187337.
* 6-(1'-Hydroxy-2'-oxopropyl)-tetrahydropterin <=> 6-Pyruvoyltetrahydropterin. 6-(1'-Hydroxy-2'-oxopropyl)-tetrahydropterin + NADP+ <=> 6-Pyruvoyltetrahydropterin + NADPH + H+ (R11763, EC 1.1.1.153). Catalysed by sepiapterin reductase: 118201481.
* Tetrahydrobiopterin <=> 7,8-Dihydrobiopterin. Tetrahydrobiopterin + NADP+ <=> 7,8-Dihydrobiopterin + NADPH + H+ (R11765, EC 1.5.1.3). Catalysed by dihydrofolate reductase: Dhfr.
* N-Acetylneuraminate <=> N-Acetyl-D-mannosamine. N-Acetylneuraminate <=> N-Acetyl-D-mannosamine + Pyruvate (R01811, EC 4.1.3.3). Catalysed by N-acetylneuraminate lyase: 118195837.
* Tyramine <=> 4-Hydroxyphenylacetaldehyde. Tyramine + H2O + Oxygen <=> 4-Hydroxyphenylacetaldehyde + Ammonia + Hydrogen peroxide (R02382, EC 1.4.3.4). Catalysed by monoamine oxidase: 118189357, 118192864.
* Very-long-chain acyl-CoA <=> Very-long-chain trans-2,3-dehydroacyl-CoA. Very-long-chain acyl-CoA + NADP+ <=> Very-long-chain trans-2,3-dehydroacyl-CoA + NADPH + H+ (R10828, EC 1.3.1.93). Catalysed by very-long-chain enoyl-CoA reductase: Sc2 (118182071).
* Sphinganine <=> Sphinganine 1-phosphate. ATP + Sphinganine <=> ADP + Sphinganine 1-phosphate (R02976, EC 2.7.1.91). Catalysed by sphingosine kinase: LOC118198070.
* Sphinganine 1-phosphate <=> Ethanolamine phosphate. Sphinganine 1-phosphate <=> Ethanolamine phosphate + Hexadecanal (R02464, EC 4.1.2.27). Catalysed by sphinganine-1-phosphate aldolase: Sply.
* Ethanolamine phosphate <=> Acetaldehyde. Ethanolamine phosphate + H2O <=> Acetaldehyde + Ammonia + Orthophosphate (R00748, EC 4.2.3.2). Catalysed by ethanolamine-phosphate phospho-lyase: 118203968.
* Sphinganine <=> Dihydroceramide. Dihydroceramide + H2O <=> Fatty acid + Sphinganine (R06518, EC 3.5.1.23). Catalysed by neutral ceramidase: 118182382.
* Sphinganine <=> Sphinganine 1-phosphate. Sphinganine 1-phosphate + H2O <=> Sphinganine + Orthophosphate (R06520, EC 3.1.3.4). Catalysed by phospholipid phosphatase: LOC118183333, LOC118186334, LOC118192288; sphingosine-1-phosphate phosphatase 1: 118180155.
* Phytosphingosine <=> Phytoceramide. Phytoceramide + H2O <=> Fatty acid + Phytosphingosine (R06528, EC 3.5.1.23). Catalysed by neutral ceramidase: 118182382.
* N-Acylsphingosine <=> Ceramide 1-phosphate. ATP + N-Acylsphingosine <=> ADP + Ceramide 1-phosphate (R01495, EC 2.7.1.138). Catalysed by ceramide kinase: Cerk (118205179).
* N-Acylsphingosine <=> Sphingosine. Acyl-CoA + Sphingosine <=> CoA + N-Acylsphingosine (R01496, EC 2.3.1.291, 2.3.1.299). Catalysed by sphingoid base N-stearoyltransferase: 118197250; sphingoid base N-palmitoyltransferase: schlank.
* Sphingosine <=> Sphingosine 1-phosphate. Sphingosine 1-phosphate + H2O <=> Sphingosine + Orthophosphate (R06521, EC 3.1.3.4). Catalysed by phospholipid phosphatase: LOC118183333, LOC118186334, LOC118192288; sphingosine-1-phosphate phosphatase 1: 118180155.
* N-Acylsphingosine <=> Glucosylceramide. Glucosylceramide + H2O <=> D-Glucose + N-Acylsphingosine (R01498, EC 3.2.1.45). Catalysed by glucosylceramidase: 118202580.
* N-Acylsphingosine <=> Sphingomyelin. Sphingomyelin + H2O <=> N-Acylsphingosine + Choline phosphate (R02541, EC 3.1.4.12). Catalysed by sphingomyelin phosphodiesterase: LOC118195959 (118195959), LOC118202407 (118202407); sphingomyelin phosphodiesterase 2: nSMase (118191861); sphingomyelin phosphodiesterase 4: 118191949.
* N-Acylsphingosine <=> Ceramide 1-phosphate. Ceramide 1-phosphate + H2O <=> N-Acylsphingosine + Orthophosphate (R06522, EC 3.1.3.4). Catalysed by phospholipid phosphatase: LOC118183333, LOC118186334, LOC118192288; sphingosine-1-phosphate phosphatase 1: 118180155.
* N-Acylsphingosine <=> Sphingomyelin. N-Acylsphingosine + Phosphatidylcholine <=> Sphingomyelin + 1,2-Diacyl-sn-glycerol (R08969, EC 2.7.8.27). Catalysed by sphingomyelin synthase / ceramide phosphoethanolamine synthase / phosphatidylethanolamine phospholipase C: LOC118194039 (118194039).
* S-(Hydroxymethyl)glutathione <=> S-Formylglutathione. S-(Hydroxymethyl)glutathione + NAD+ <=> S-Formylglutathione + NADH + H+ (R06983, EC 1.1.1.284). Catalysed by S-(hydroxymethyl)glutathione dehydrogenase / alcohol dehydrogenase: 118199952, 118201706, Fdh.
* S-Formylglutathione <=> Formate. S-Formylglutathione + H2O <=> Formate + Glutathione (R00527, EC 3.1.2.12). Catalysed by S-formylglutathione hydrolase: 118181815.
* (GlcNAc)2 (Man)5 (Asn)1 <=> (GlcNAc)3 (Man)5 (Asn)1. UDP-N-acetyl-D-glucosamine + G00012 <=> UDP + G00013 (R05983, EC 2.4.1.101). Catalysed by alpha-1,3-mannosyl-glycoprotein beta-1,2-N-acetylglucosaminyltransferase: 118198665, Mgat1 (118199157).
* Dopamine <=> 3,4-Dihydroxyphenylacetaldehyde. Dopamine + H2O + Oxygen <=> 3,4-Dihydroxyphenylacetaldehyde + Ammonia + Hydrogen peroxide (R04300, EC 1.4.3.4). Catalysed by monoamine oxidase: 118189357, 118192864.
* 3-Methoxytyramine <=> 3-Methoxy-4-hydroxyphenylacetaldehyde. 3-Methoxytyramine + H2O + Oxygen <=> 3-Methoxy-4-hydroxyphenylacetaldehyde + Hydrogen peroxide + Ammonia (R04890, EC 1.4.3.4). Catalysed by monoamine oxidase: 118189357, 118192864.
* 3-Methoxy-4-hydroxyphenylacetaldehyde <=> Homovanillate. 3-Methoxy-4-hydroxyphenylacetaldehyde + NAD+ + H2O <=> Homovanillate + NADH + H+ (R04888, EC 1.2.1.5). Catalysed by aldehyde dehydrogenase (NAD(P)+): 118185852, 118192441.
* 3-Methoxy-4-hydroxyphenylacetaldehyde <=> Homovanillate. 3-Methoxy-4-hydroxyphenylacetaldehyde + NADP+ + H2O <=> Homovanillate + NADPH + H+ (R04889, EC 1.2.1.5). Catalysed by aldehyde dehydrogenase (NAD(P)+): 118185852, 118192441.
* 5-Oxoproline <=> L-Glutamate. ATP + 5-Oxoproline + 2 H2O <=> ADP + Orthophosphate + L-Glutamate (R00251, EC 3.5.2.9). Catalysed by 5-oxoprolinase (ATP-hydrolysing): LOC118198772 (118198772).
* Propanoate <=> Propanoyl-CoA. ATP + Propanoate + CoA <=> AMP + Diphosphate + Propanoyl-CoA (R00925, EC 6.2.1.1). Catalysed by acetyl-CoA synthetase: LOC118195810, LOC118199882, LOC118205469.
* D-Tagatose 6-phosphate <=> D-Tagatose 1,6-bisphosphate. D-Tagatose 6-phosphate + ATP <=> D-Tagatose 1,6-bisphosphate + ADP (R03236, EC 2.7.1.11). Catalysed by 6-phosphofructokinase 1: 118185622, 118196110.
* D-Tagatose 6-phosphate <=> D-Tagatose 1,6-bisphosphate. CTP + D-Tagatose 6-phosphate <=> CDP + D-Tagatose 1,6-bisphosphate (R03237, EC 2.7.1.11). Catalysed by 6-phosphofructokinase 1: 118185622, 118196110.
* D-Tagatose 6-phosphate <=> D-Tagatose 1,6-bisphosphate. UTP + D-Tagatose 6-phosphate <=> UDP + D-Tagatose 1,6-bisphosphate (R03238, EC 2.7.1.11). Catalysed by 6-phosphofructokinase 1: 118185622, 118196110.
* D-Tagatose 6-phosphate <=> D-Tagatose 1,6-bisphosphate. ITP + D-Tagatose 6-phosphate <=> IDP + D-Tagatose 1,6-bisphosphate (R03239, EC 2.7.1.11). Catalysed by 6-phosphofructokinase 1: 118185622, 118196110.
* D-myo-Inositol 1,4,5-trisphosphate <=> 1D-myo-Inositol 1,4-bisphosphate. D-myo-Inositol 1,4,5-trisphosphate + H2O <=> 1D-myo-Inositol 1,4-bisphosphate + Orthophosphate (R03394, EC 3.1.3.56). Catalysed by inositol polyphosphate 5-phosphatase INPP5A: 118194583; inositol polyphosphate 5-phosphatase INPP5J/K: 118184797.
* 1D-myo-Inositol 1,4-bisphosphate <=> myo-Inositol 4-phosphate. 1D-myo-Inositol 1,4-bisphosphate + H2O <=> myo-Inositol 4-phosphate + Orthophosphate (R03393, EC 3.1.3.57). Catalysed by inositol polyphosphate 1-phosphatase: Ipp.
* myo-Inositol 4-phosphate <=> myo-Inositol. myo-Inositol 4-phosphate + H2O <=> myo-Inositol + Orthophosphate (R01186, EC 3.1.3.25). Catalysed by myo-inositol-1(or 4)-monophosphatase: LOC118203505.
* D-myo-Inositol 1,4,5-trisphosphate <=> 1D-myo-Inositol 1,3,4,5-tetrakisphosphate. 1D-myo-Inositol 1,3,4,5-tetrakisphosphate + H2O <=> D-myo-Inositol 1,4,5-trisphosphate + Orthophosphate (R03434, EC 3.1.3.62). Catalysed by multiple inositol-polyphosphate phosphatase / 2,3-bisphosphoglycerate 3-phosphatase: LOC118185378.
* 1D-myo-Inositol 1,3,4,5-tetrakisphosphate <=> 1D-myo-Inositol 1,3,4-trisphosphate. ATP + 1D-myo-Inositol 1,3,4-trisphosphate <=> ADP + 1D-myo-Inositol 1,3,4,5-tetrakisphosphate (R03428, EC 2.7.1.159). Catalysed by inositol-1,3,4-trisphosphate 5/6-kinase / inositol-tetrakisphosphate 1-kinase: LOC118187866.
* 4-Aminobutyraldehyde <=> 4-Aminobutanoate. 4-Aminobutyraldehyde + NADP+ + H2O <=> 4-Aminobutanoate + NADPH + H+ (R01986, EC 1.2.1.3). Catalysed by aldehyde dehydrogenase (NAD+): Aldh, 118182038, 118182099, 118197567; aldehyde dehydrogenase family 9 member A1: LOC118198540; aldehyde dehydrogenase family 7 member A1: 118184817.
* 4-Aminobutyraldehyde <=> 4-Aminobutanoate. 4-Aminobutyraldehyde + NAD+ + H2O <=> 4-Aminobutanoate + NADH + H+ (R02549, EC 1.2.1.3). Catalysed by aldehyde dehydrogenase (NAD+): Aldh, 118182038, 118182099, 118197567; aldehyde dehydrogenase family 9 member A1: LOC118198540; aldehyde dehydrogenase family 7 member A1: 118184817.
* Spermidine <=> Spermine. S-Adenosylmethioninamine + Spermidine <=> 5'-Methylthioadenosine + Spermine (R02869, EC 2.5.1.22). Catalysed by spermine synthase: Sms (118205472).
* L-Noradrenaline <=> 3,4-Dihydroxymandelaldehyde. L-Noradrenaline + H2O + Oxygen <=> 3,4-Dihydroxymandelaldehyde + Ammonia + Hydrogen peroxide (R02532, EC 1.4.3.4). Catalysed by monoamine oxidase: 118189357, 118192864.
* 3,4-Dihydroxymandelaldehyde <=> L-Adrenaline. L-Adrenaline + H2O + Oxygen <=> 3,4-Dihydroxymandelaldehyde + Methylamine + Hydrogen peroxide (R02919, EC 1.4.3.4). Catalysed by monoamine oxidase: 118189357, 118192864.
* L-Metanephrine <=> 3-Methoxy-4-hydroxyphenylglycolaldehyde. L-Metanephrine + H2O + Oxygen <=> 3-Methoxy-4-hydroxyphenylglycolaldehyde + Hydrogen peroxide + Methylamine (R04894, EC 1.4.3.4). Catalysed by monoamine oxidase: 118189357, 118192864.
* 3-Methoxy-4-hydroxyphenylglycolaldehyde <=> 3-Methoxy-4-hydroxymandelate. 3-Methoxy-4-hydroxyphenylglycolaldehyde + NAD+ + H2O <=> 3-Methoxy-4-hydroxymandelate + NADH + H+ (R04891, EC 1.2.1.5). Catalysed by aldehyde dehydrogenase (NAD(P)+): 118185852, 118192441.
* 3-Methoxy-4-hydroxyphenylglycolaldehyde <=> 3-Methoxy-4-hydroxymandelate. 3-Methoxy-4-hydroxyphenylglycolaldehyde + NADP+ + H2O <=> 3-Methoxy-4-hydroxymandelate + NADPH + H+ (R04892, EC 1.2.1.5). Catalysed by aldehyde dehydrogenase (NAD(P)+): 118185852, 118192441.
* 3,4-Dihydroxymandelaldehyde <=> 3,4-Dihydroxyphenylethyleneglycol. 3,4-Dihydroxyphenylethyleneglycol + NAD+ <=> 3,4-Dihydroxymandelaldehyde + NADH + H+ (R04880, EC 1.1.1.1). Catalysed by S-(hydroxymethyl)glutathione dehydrogenase / alcohol dehydrogenase: 118199952, 118201706, Fdh.
* 3,4-Dihydroxymandelaldehyde <=> 3,4-Dihydroxymandelate. 3,4-Dihydroxymandelaldehyde + NAD+ + H2O <=> 3,4-Dihydroxymandelate + NADH + H+ (R04882, EC 1.2.1.5). Catalysed by aldehyde dehydrogenase (NAD(P)+): 118185852, 118192441.
* 3,4-Dihydroxymandelaldehyde <=> 3,4-Dihydroxymandelate. 3,4-Dihydroxymandelaldehyde + NADP+ + H2O <=> 3,4-Dihydroxymandelate + NADPH + H+ (R04883, EC 1.2.1.5). Catalysed by aldehyde dehydrogenase (NAD(P)+): 118185852, 118192441.
* L-Normetanephrine <=> 3-Methoxy-4-hydroxyphenylglycolaldehyde. L-Normetanephrine + H2O + Oxygen <=> 3-Methoxy-4-hydroxyphenylglycolaldehyde + Ammonia + Hydrogen peroxide (R04893, EC 1.4.3.4). Catalysed by monoamine oxidase: 118189357, 118192864.
* L-Glutamate 5-semialdehyde <=> L-Glutamate. L-Glutamate 5-semialdehyde + NAD+ + H2O <=> L-Glutamate + NADH + H+ (R00245, EC 1.2.1.88). Catalysed by 1-pyrroline-5-carboxylate dehydrogenase: P5CDh1.
* 3'-Phosphoadenylyl sulfate <=> Adenylyl sulfate. 3'-Phosphoadenylyl sulfate + H2O <=> Adenylyl sulfate + Orthophosphate (R00508, EC 3.1.3.7). Catalysed by 3'(2'), 5'-bisphosphate nucleotidase: 118185909; Golgi-resident PAP phosphatase: 118192470.
* D-Galactose <=> Galactitol. D-Galactose + NADH + H+ <=> Galactitol + NAD+ (R01093, EC 1.1.1.21). Catalysed by aldehyde reductase: 118187337.
* D-Galactose <=> Galactitol. D-Galactose + NADPH + H+ <=> Galactitol + NADP+ (R01095, EC 1.1.1.21). Catalysed by aldehyde reductase: 118187337.
* Lactose <=> alpha-D-Glucose + D-Galactose. Lactose + H2O <=> alpha-D-Glucose + D-Galactose (R01678, EC 3.2.1.23). Catalysed by beta-galactosidase: Ect3.

The pathway described above: Metabolic pathways - Stegodyphus dumicola
KEGG pathway sdm01100
